Organism: Saccharomyces cerevisiae
Category: Metabolic

Summary:
The biosynthesis of cardiolipin (CL) begins in the endoplasmic reticulum. Glycerone phosphate interacts with an NADPH resulting in the release of NADP and glycerol 3-phosphate. Glycerol 3-phosphate reacts with glycerol-3-phosphate O-acyltransferase resulting in the release of 1-acyl-sn-glycerol 3-phosphate (lysophosphatidic acid or LysoPA). The resulting compound reacts with an acyl-CoA via lysophosphatidate acyltransferase, resulting in the release of a phosphatidic acid (PA or 1,2-diacyl-sn-glycerol 3-phosphate). Phosphatidic acid is transported to the mitochondrial outer membrane. Once in, it gets transported into the mitochondrial inner membrane. The phosphatidic acid reacts with cytidine triphosphate through a phosphatidate cytidyltransferase resulting in the release of a CDP-diacylglycerol (CDP-DG). The resulting compound reacts with a glycerol 3-phosphate through a CDP-diacylglycerol-glycerol-3-phosphate 3-phosphatidyltransferase resulting in the release of cytidine monophosphate and phosphatidylglycerophosphate (PGP). PGP reacts with phosphatidylglycerophosphatase GEP4 resulting in the release of phosphatidylglycerol (PG). PG reacts with a CDP-DG through a cardiolipin synthase resulting in the release of CL and cytidine monophosphate. Cardiolipin remodelling begins with the removal of an acyl chain to form 1-monolysocardiolipin (1-MLCL) via the lipase Cld1p. This is followed by the enzyme Taz1p transferring an acyl chain from a phospholipid (e.g. phosphatidylcholine) to reform cardiolipin.

Proteins:
Glycerol-3-phosphate O-acyltransferase 2 (GPT2, P36148); Glycerol-3-phosphate O-acyltransferase 1 (SCT1, P32784); acyl-CoA:lyso-phospholipid acyltransferase (ALE1, Q08548); Probable 1-acyl-sn-glycerol-3-phosphate acyltransferase (SLC1, P33333); Lipase 4 (TGL4, P36165); Lysophosphatidic acid:oleoyl-CoA acyltransferase 1 (LOA1, Q06508); Lipase 5 (TGL5, Q12043); CDP-diacylglycerol--glycerol-3-phosphate 3-phosphatidyltransferase (PGS1, P25578); Phosphatidate cytidylyltransferase, mitochondrial (TAM41, P53230); Phosphatidylglycerophosphatase GEP4, mitochondrial (GEP4, P38812); Protein UPS1, mitochondrial (UPS1, Q05776); Mitochondrial distribution and morphology protein 34 (MDM34, P53083); Phosphatidate cytidylyltransferase (CDS1, P38221); Mitochondrial distribution and morphology protein 35 (MDM35, O60200); Maintenance of mitochondrial morphology protein 1 (MMM1, P41800); Mitochondrial distribution and morphology protein 10 (MDM10, P18409); Mitochondrial distribution and morphology protein 12 (MDM12, Q92328); Cardiolipin synthase (CMP-forming) (CRD1, Q07560); lipase Cldp1 (CENPK1137D_3078, N1P9W4); transacylase Taz1p (CENPK1137D_1833, N1NWI7)

Metabolites:
(2E)-Hexadecenoyl-CoA; 1-MLCL(0:0/16:0/16:0/16:0); 1-palmitoylglycerol 3-phosphate; 2-MLCL(16:0/16:0/16:0/0:0); CDP-DG(16:0/16:1(9Z)); CDP-DG(20:0/20:1(11Z)); CL(16:0/16:1(9Z)/20:0/20:1(11Z)); Coenzyme A; Cytidine monophosphate; Cytidine triphosphate; Glycerol 3-phosphate; Glycerone phosphate; Hydrogen Ion; NADP; NADPH; PA(16:0/16:1(9Z)); PG(16:0/16:1(9Z)); PGP(16:0/16:1(9Z)); Palmityl-CoA; Phosphate; Pyrophosphate; Water

Reactions:
1. Hydrogen Ion + Glycerone phosphate + NADPH => NADP + Glycerol 3-phosphate
2. (2E)-Hexadecenoyl-CoA + Glycerol 3-phosphate => Coenzyme A + 1-palmitoylglycerol 3-phosphate; catalyst: Glycerol-3-phosphate O-acyltransferase (GPT2, SCT1)
3. Palmityl-CoA + 1-palmitoylglycerol 3-phosphate => Coenzyme A + PA(16:0/16:1(9Z)); catalyst: oleoyl-CoA: lysophosphatidate acyltransferase (LOA1, ALE1, TGL4, SLC1, TGL5)
4. Transport: PA(16:0/16:1(9Z)) [Mitochondrial Outer Membrane] => PA(16:0/16:1(9Z)) [Inner Membrane]; transporter: Ups1/Mdm35p heterodimer (UPS1, MDM35)
5. Transport: PA(16:0/16:1(9Z)) [Endoplasmic Reticulum] => PA(16:0/16:1(9Z)) [Mitochondrial Outer Membrane]; transporter: ERMES COMPLEX (MMM1, MDM12, MDM10, MDM34)
6. PA(16:0/16:1(9Z)) + Cytidine triphosphate + Hydrogen Ion => CDP-DG(16:0/16:1(9Z)) + Pyrophosphate; catalyst: Phosphatidate cytidylyltransferase (CDS1, TAM41); EC 2.7.7.41
7. CDP-DG(16:0/16:1(9Z)) + Glycerol 3-phosphate => PGP(16:0/16:1(9Z)) + Cytidine monophosphate + Hydrogen Ion; catalyst: CDP-diacylglycerol--glycerol-3-phosphate 3-phosphatidyltransferase (PGS1); EC 2.7.8.5
8. PGP(16:0/16:1(9Z)) + Water => PG(16:0/16:1(9Z)) + Phosphate; catalyst: Phosphatidylglycerophosphatase GEP4, mitochondrial (GEP4); EC 3.1.3.27
9. PG(16:0/16:1(9Z)) + CDP-DG(20:0/20:1(11Z)) => Cytidine monophosphate + CL(16:0/16:1(9Z)/20:0/20:1(11Z)) + Hydrogen Ion; catalyst: Cardiolipin synthase (CMP-forming) (CRD1); EC 2.7.8.41
10. CL(16:0/16:1(9Z)/20:0/20:1(11Z)) => CL(16:0/16:1(9Z)/20:0/20:1(11Z)) (the change is not specified)
11. CL(16:0/16:1(9Z)/20:0/20:1(11Z)) => 1-MLCL(0:0/16:0/16:0/16:0); catalyst: lipase Cldp1 (CENPK1137D_3078)
12. 1-MLCL(0:0/16:0/16:0/16:0) => 2-MLCL(16:0/16:0/16:0/0:0)
13. 2-MLCL(16:0/16:0/16:0/0:0) => 2-MLCL(16:0/16:0/16:0/0:0) (the change is not specified)
14. 2-MLCL(16:0/16:0/16:0/0:0) => CL(16:0/16:1(9Z)/20:0/20:1(11Z)); catalyst: transacylase Taz1p (CENPK1137D_1833)

References:
PMID 24184646

Pathway: Cardiolipin Biosynthesis CL(16:0/16:1(9Z)/20:0/20:1(11Z)) (SMP0011720, PW012578)